One subsystem of Rectum.out.p_ctg.gfa.seq.fa.len.linear.fa.bin.313 (ParkinsonLab/ChickenGIT_modeling), a genome-scale metabolic model of an organism or community that the file does not name: 5 reactions and 4 genes.

1. ATP:acetate phosphotransferase, EC 2.7.2.1
   ATP + Acetate <=> ADP + Acetylphosphate  (cytosol)
   Genes: Rectum_out_p_ctg_gfa_seq_fa_len_linear_f_1298365_1299555

2. Formate:tetrahydrofolate ligase (ADP-forming), EC 6.3.4.3
   ATP + Formate + Tetrahydrofolate => ADP + Phosphate + 10-Formyltetrahydrofolate  (cytosol)
   Genes: Rectum_out_p_ctg_gfa_seq_fa_len_linear_f_321300_319636

3. 5,10-Methenyltetrahydrofolate 5-hydrolase(decyclizing), EC 3.5.4.9
   H2O + 5-10-Methenyltetrahydrofolate <=> H+ + 10-Formyltetrahydrofolate  (cytosol)
   Genes: Rectum_out_p_ctg_gfa_seq_fa_len_linear_f_364957_364220

4. 5,10-methylenetetrahydrofolate:NADP+ oxidoreductase, EC 1.5.1.5
   NADP + 5-10-Methylenetetrahydrofolate <=> NADPH + 5-10-Methenyltetrahydrofolate  (cytosol)
   Genes: Rectum_out_p_ctg_gfa_seq_fa_len_linear_f_364957_364220

5. pyruvate ferredoxin oxidoreductase, EC 1.2.7.1
   H+ + CO2 + Acetyl-CoA + 2 Reducedferredoxin <=> Pyruvate + CoA + 2 Oxidizedferredoxin  (cytosol)
   Genes: Rectum_out_p_ctg_gfa_seq_fa_len_linear_f_1112498_1115992

Genes: Rectum_out_p_ctg_gfa_seq_fa_len_linear_f_1298365_1299555, Rectum_out_p_ctg_gfa_seq_fa_len_linear_f_321300_319636, Rectum_out_p_ctg_gfa_seq_fa_len_linear_f_364957_364220, Rectum_out_p_ctg_gfa_seq_fa_len_linear_f_1112498_1115992

Subsystem: reductive glycine pathway of autotrophic CO2 fixation